Exchange and demand reactions in Desulfovibrio sp. Dsv1 (metagenomic species pangenome msp_1523)
Subsystem of Gut microbiome atlas model msp_1523, a genome-scale metabolic model of Desulfovibrio sp. Dsv1 (metagenomic species pangenome msp_1523). It holds 115 reactions.

Boundary reactions, boundary, both ways: Cl-; Cu2+; Mg; Ca2+; H2O; H2; Fe2+; fe3; L-Alanine; L-Arginine; L-Asparagine; L-Aspartate; L-Cysteine; L-Glutamate; L-Glutamine; L-Histidine; L-Isoleucine; L-Leucine; L-Lysine; L-Methionine; L-Phenylalanine; L-Threonine; L-Tryptophan; L-Tyrosine; L-Valine; Glycine; L-Proline; Mn2+; Co2+; Folate; H+; Zn2+; L-Serine.

Boundary reactions, boundary, enters the system: Sulfate; Phosphate; D-Glucose; Adenosine; AMP; Deoxyadenosine; D-Ribose; Heme; HYXN; Inosine; LACT; Maltose; Niacin; Pyridoxal; Riboflavin; Uracil; Uridine; Nitrate; PAN; D-Mannose; beta D-Galactose; Starch.

Boundary reactions, boundary, leaves the system: NH3; Biomass; D-Lactate; Ethanol; Formate; L-Lactate; Propionate; CO2; Acetate; Succinate; H2S; Acetaldehyde; Choline; Acetoacetate; Formaldehyde; Fumarate; indol; Isovaleric acid.

Boundary reactions, boundary, closed by default: Nitrite; O2; Cytidine; Cytosine; D-Alanine; Deoxyguanosine; Deoxyinosine; Deoxyuridine; D-Serine; Glycerol; GSH; Guanine; Homocysteine; Ornithine; PPi; XAN; 5'-Deoxyadenosine; BET; Citrate; Cys-Gly; Glycolaldehyde; Methanol; Putrescine; Sorbitol; Spermidine; Taurine; Thiamin; Adenine; Nicotinamide; 4-Hydroxybenzoate; D-Glutamate; Siroheme; Selenate; Menaquinone 7; 2-Demethylmenaquinone 8; Menaquinone 8; Ubiquinone-8; Nicotinamide ribonucleotide; L-Fucose; Amylose; H2O2; Sulfite.